Cardiolipin Biosynthesis CL(14:0/18:4(6Z,9Z,12Z,15Z)/18:4(6Z,9Z,12Z,15Z)/20:5(5Z,8Z,11Z,14Z,17Z)) (SMP0201377, PW203070)

Organism: Homo sapiens
Category: Metabolite Pathway / Metabolic

Summary:
Cardiolipin (CL) is an important component of the inner mitochondrial membrane where it constitutes about 20% of the total lipid composition. It is essential for the optimal function of numerous enzymes that are involved in mitochondrial energy metabolism (Wikipedia). Cardiolipin biosynthesis occurs mainly in the mitochondria, but there also exists an alternative synthesis route for CDP-diacylglycerol that takes place in the endoplasmic reticulum. This second route may supplement this pathway. All membrane-localized enzymes are coloured dark green in the image. First, dihydroxyacetone phosphate (or glycerone phosphate) from glycolysis is used by the cytosolic enzyme glycerol-3-phosphate dehydrogenase [NAD(+)] to synthesize sn-glycerol 3-phosphate. Second, the mitochondrial outer membrane enzyme glycerol-3-phosphate acyltransferase esterifies an acyl-group to the sn-1 position of sn-glycerol 3-phosphate to form 1-acyl-sn-glycerol 3-phosphate (lysophosphatidic acid or LPA). Third, the enzyme 1-acyl-sn-glycerol-3-phosphate acyltransferase converts LPA into phosphatidic acid (PA or 1,2-diacyl-sn-glycerol 3-phosphate) by esterifying an acyl-group to the sn-2 position of the glycerol backbone. PA is then transferred to the inner mitochondrial membrane to continue cardiolipin synthesis. Fourth, magnesium-dependent phosphatidate cytidylyltransferase catalyzes the conversion of PA into CDP-diacylglycerol. Fifth, CDP-diacylglycerol--glycerol-3-phosphate 3-phosphatidyltransferase synthesizes phosphatidylglycerophosphate (PGP). Sixth, phosphatidylglycerophosphatase and protein-tyrosine phosphatase dephosphorylates PGP to form phosphatidylglycerol (PG). Last, cardiolipin synthase catalyzes the synthesis of cardiolipin by transferring a phosphatidyl group from a second CDP-diacylglycerol to PG. It requires a divalent metal cation cofactor.

Reactions among these elements:
1. Dihydroxyacetone phosphate + NADH => Glycerol 3-phosphate + NAD; catalysed by Glycerol-3-phosphate dehydrogenase [NAD(+)], cytoplasmic (GPD1)
2. Tetradecanoyl-CoA  + Glycerol 3-phosphate => Coenzyme A + LysoPA(14:0/0:0); catalysed by Glycerol-3-phosphate acyltransferase (GPAM), glycerol-3-phosphate acyltransferase
3. LysoPA(14:0/0:0) + Stearidonoyl-CoA => Coenzyme A + PA(14:0/18:4(6Z,9Z,12Z,15Z)); catalysed by 1-Acyl-sn-glycerol-3-phosphate acyltransferase epsilon

Proteins:
Glycerol-3-phosphate dehydrogenase [NAD(+)], cytoplasmic (GPD1, P21695); 1-Acyl-sn-glycerol-3-phosphate acyltransferase epsilon (AGPAT5, Q9NUQ2); Phosphatidate cytidylyltransferase 2 (CDS2, O95674); CDP-diacylglycerol--glycerol-3-phosphate 3-phosphatidyltransferase, mitochondrial (PGS1, Q32NB8); Phosphatidylglycerophosphatase and protein-tyrosine phosphatase 1 (PTPMT1, Q8WUK0); Cardiolipin synthase (CRLS1, Q9UJA2); Glycerol-3-phosphate acyltransferase

Genes in the diagram:
GPAM

Metabolites:
Coenzyme A; Cytidine monophosphate; Cytidine triphosphate; Dihydroxyacetone phosphate; Glycerol 3-phosphate; Hydrogen Ion; LysoPA(14:0/0:0); NAD; NADH; PA(14:0/18:4(6Z,9Z,12Z,15Z)); PG(16:0/16:0); Phosphate; Pyrophosphate; Stearidonoyl-CoA; Tetradecanoyl-CoA ; Water

References:
PMID 16678169, PMID 21173190, PMID 22409430, PMID 16460752, PMID 24549054, PMID 7772607, PMID 14702039, PMID 17974005